TETRAHYDROBIOPTERIN METABOLISM in an organism or community that the file does not name
Subsystem of AUG25_reduced_model_CF_WT_P4_Bio142 (LewisLabUCSD/iCHO3K), a genome-scale metabolic model of an organism or community that the file does not name. It holds 14 reactions and 6 genes.

1. 6,7-dihydropteridine reductase (DHPR), EC 1.5.1.34
   H+ + NADH + 6,7-dihydrobiopterin => NAD+ + tetrahydrobiopterin  (cytosol)
   Genes: Qdpr

2. NADPH:6,7-dihydropteridine oxidoreductase Folate biosynthesis EC:1.5.1.34 (r0398)
   H+ + NADPH + 6,7-dihydrobiopterin <=> NADP+ + tetrahydrobiopterin  (cytosol)
   Genes: Qdpr

3. GTP cyclohydrolase I (GTPCI), EC 3.5.4.16
   h2o + gtp c10h12n5o14p3 => H+ + formate + 2-amino-4-hydroxy-6-(erythro-1,2,3-trihydroxypropyl)dihydropteridine triphosphate  (cytosol)
   Genes: Gch1

4. 6-pyruvoyltetrahydropterin synthase (PTHPS), EC 4.2.3.12
   2-amino-4-hydroxy-6-(erythro-1,2,3-trihydroxypropyl)dihydropteridine triphosphate => inorganic triphosphate + 6-pyruvoyl-5,6,7,8-tetrahydropterin  (cytosol)
   Genes: Pts

5. sepiapterin reductase (SPR), EC 1.1.1.153
   2 H+ + 2 NADPH + 6-pyruvoyl-5,6,7,8-tetrahydropterin => 2 NADP+ + tetrahydrobiopterin  (cytosol)
   Genes: Spr

6. 6-Lactoyl-5,6,7,8-tetrahydropterin:NADP+ 2-oxidoreductase (r0673), EC 1.1.1.153, 1.1.1.220
   H+ + NADPH + 6-pyruvoyl-5,6,7,8-tetrahydropterin => NADP+ + 6-lactoyl-5,6,7,8-tetrahydropterin  (cytosol)
   Genes: Spr

7. L-Tryptophan,tetrahydrobiopterin:oxygen oxidoreductase (5-hydroxylating) Tryptophan metabolism EC:1.14.16.4 (r0402), EC 1.1.1.153
   H+ + NADPH + 6-lactoyl-5,6,7,8-tetrahydropterin => NADP+ + tetrahydrobiopterin  (cytosol)
   Genes: Spr

8. 2-Amino-4-hydroxy-6-(erythro-1,2,3-trihydroxypropyl) dihydropteridine triphosphate 7,8-8,9-dihydrolase Folate biosynthesis EC:3.5.4.16 (r0708)
   4 H+ + h2o + 2-amino-4-hydroxy-6-(erythro-1,2,3-trihydroxypropyl)dihydropteridine triphosphate <=> 2,5-diamino-6-(5-triphosphoryl-3,4-trihydroxy-2-oxopentyl)- amino-4-oxopyrimidine  (cytosol)
   Genes: Gch1

9. 2,5-diaminopyrimidine nucleoside triphosphate mutase EC:3.5.4.16 (r0777)
   2,5-diaminopyrimidine nucleoside triphosphate <=> 2,5-diamino-6-(5-triphosphoryl-3,4-trihydroxy-2-oxopentyl)- amino-4-oxopyrimidine  (cytosol)
   Genes: Gch1

10. GTP cyclohydrolase I, nuclear (GTPCIn), EC 3.5.4.16
   h2o + gtp c10h12n5o14p3 => H+ + formate + 7,8-dihydroneopterin 3'-triphosphate(4-)  (nucleus)
   Genes: Gch1

11. 6-pyruvoyltetrahydropterin synthase, nuclear (PTHPSn), EC 4.2.3.12
   7,8-dihydroneopterin 3'-triphosphate(4-) => triphosphate(4-) + 6-pyruvoyl-5,6,7,8-tetrahydropterin  (nucleus)
   Genes: Pts

12. sepiapterin reductase, nuclear (SPRn), EC 1.1.1.153
   2 H+ + 2 nadph(-4) + 6-pyruvoyl-5,6,7,8-tetrahydropterin => 2 nadp(-3) + tetrahydrobiopterin  (nucleus)
   Genes: Spr

13. RE0830 (RE0830C)
   tetrahydrobiopterin-4a-carbinolamine <=> h2o + 7,8-dihydrobiopterin  (cytosol)
   Genes: Pcbd1 or Pcbd2

14. GTP 7,8-8,9-dihydrolase (r0120), EC 3.5.4.16
   4 H+ + h2o + gtp c10h12n5o14p3 => formamidopyrimidine nucleoside triphosphate  (cytosol)
   Genes: Gch1